bin58.mdl (vicru93/Community-scale-metabolic-modelling-in-AD): Glycolysis / Gluconeogenesis
Organism: an organism or community that the file does not name
14 reactions and 45 genes.
The model file names no subsystems; reactions are grouped by the subsystem or pathway that their identifiers have in BiGG, VMH, KEGG or MetaCyc, so a group may be only a fragment of its pathway.

reaction | equation | compartment | EC | gene rule | PMID
D-Glyceraldehyde-3-phosphate:NAD+ oxidoreductase(phosphorylating) | NAD + Phosphate + Glyceraldehyde3-phosphate ⇌ NADH + H+ + 1,3-Bisphospho-D-glycerate | cytosol | 1.2.1.12, 1.2.1.59 | bin58.fa_assembly.RAST.CDS.1410_mRNA and bin58.fa_assembly.RAST.CDS.1410 | -
ATP:3-phospho-D-glycerate 1-phosphotransferase | ATP + 3-Phosphoglycerate ⇌ ADP + 1,3-Bisphospho-D-glycerate | cytosol | 2.7.2.3 | bin58.fa_assembly.RAST.CDS.1411 and bin58.fa_assembly.RAST.CDS.1411_mRNA | -
3-Phospho-D-glyceroyl phosphate phosphohydrolase | H2O + 1,3-Bisphospho-D-glycerate → Phosphate + H+ + 3-Phosphoglycerate | cytosol | 3.6.1.7 | bin58.fa_assembly.RAST.CDS.1847 | -
2-Phospho-D-glycerate 2,3-phosphomutase | 2-Phospho-D-glycerate ⇌ 3-Phosphoglycerate | cytosol | 5.4.2.1, 5.4.2.11, 5.4.2.12 | bin58.fa_assembly.RAST.CDS.1413 and bin58.fa_assembly.RAST.CDS.1413_mRNA | -
D-glyceraldehyde-3-phosphate aldose-ketose-isomerase | Glyceraldehyde3-phosphate ⇌ Glycerone-phosphate | cytosol | 5.3.1.1 | bin58.fa_assembly.RAST.CDS.1412 and bin58.fa_assembly.RAST.CDS.1412_mRNA | -
Ethanol:NAD+ oxidoreductase | NAD + Ethanol ⇌ NADH + H+ + Acetaldehyde | cytosol | 1.1.1.1, 1.1.1.71 | bin58.fa_assembly.RAST.CDS.627 and bin58.fa_assembly.RAST.CDS.627_mRNA | -
Acetaldehyde:NAD+ oxidoreductase | H2O + NAD + Acetaldehyde → NADH + Acetate + 2 H+ | cytosol | 1.2.1.3, 1.2.1.5 | bin58.fa_assembly.RAST.CDS.628 and bin58.fa_assembly.RAST.CDS.628_mRNA | -
Acetaldehyde:NADP+ oxidoreductase | H2O + NADP + Acetaldehyde → NADPH + Acetate + 2 H+ | cytosol | 1.2.1.3, 1.2.1.5, 1.2.1.4 | bin58.fa_assembly.RAST.CDS.1753_mRNA and bin58.fa_assembly.RAST.CDS.1753 | -
2-phospho-D-glycerate hydro-lyase (phosphoenolpyruvate-forming) | 2-Phospho-D-glycerate ⇌ H2O + Phosphoenolpyruvate | cytosol | 4.2.1.11 | bin58.fa_assembly.RAST.CDS.1414_mRNA and bin58.fa_assembly.RAST.CDS.1414 | -
ATP:pyruvate 2-O-phosphotransferase | ADP + Phosphoenolpyruvate + H+ → ATP + Pyruvate | cytosol | 2.7.1.40 | bin58.fa_assembly.RAST.CDS.667 and bin58.fa_assembly.RAST.CDS.667_mRNA | -
pyruvate:thiamin diphosphate acetaldehydetransferase (decarboxylating) | Pyruvate + TPP + H+ → CO2 + 2-Hydroxyethyl-ThPP | cytosol | 4.1.1.1, 2.2.1.6, 1.2.4.1 | (bin58.fa_assembly.RAST.CDS.1209 and bin58.fa_assembly.RAST.CDS.1209_mRNA) or (bin58.fa_assembly.RAST.CDS.1249_mRNA and bin58.fa_assembly.RAST.CDS.1210_mRNA and bin58.fa_assembly.RAST.CDS.1210 and bin58.fa_assembly.RAST.CDS.1249) | -
pyruvate:ferredoxin 2-oxidoreductase (CoA-acetylating) | CoA + Pyruvate + 2 Oxidizedferredoxin → CO2 + Acetyl-CoA + H+ + 2 Reducedferredoxin | cytosol | 1.2.7.-, 1.2.7.1 | (bin58.fa_assembly.RAST.CDS.2316 and bin58.fa_assembly.RAST.CDS.2317 and bin58.fa_assembly.RAST.CDS.701_mRNA and bin58.fa_assembly.RAST.CDS.2317_mRNA and bin58.fa_assembly.RAST.CDS.704_mRNA and bin58.fa_assembly.RAST.CDS.2316_mRNA and bin58.fa_assembly.RAST.CDS.702_mRNA and bin58.fa_assembly.RAST.CDS.2319_mRNA and bin58.fa_assembly.RAST.CDS.2318_mRNA and bin58.fa_assembly.RAST.CDS.701 and bin58.fa_assembly.RAST.CDS.2318 and bin58.fa_assembly.RAST.CDS.702 and bin58.fa_assembly.RAST.CDS.2319 and bin58.fa_assembly.RAST.CDS.704) or bin58.fa_assembly.RAST.CDS.2180 or bin58.fa_assembly.RAST.CDS.2181 or bin58.fa_assembly.RAST.CDS.2182 | -
D-glucose-6-phosphate aldose-ketose-isomerase | D-glucose-6-phosphate ⇌ D-fructose-6-phosphate | cytosol | 5.3.1.9 | bin58.fa_assembly.RAST.CDS.1404 | -
ATP:alpha-D-glucose 6-phosphotransferase | ATP + ALPHA-D-GLUCOSE ⇌ ADP + H+ + 6-O-phosphonato-alpha-D-glucopyranose | cytosol | 2.7.1.2, 2.7.1.1 | bin58.fa_assembly.RAST.CDS.1403 and bin58.fa_assembly.RAST.CDS.1403_mRNA | -